One subsystem of GCF_916862475 (apachecolab/GEM-Generation-Pipeline), a genome-scale metabolic model of an organism or community that the file does not name: 7 reactions and 9 genes.
The model file names no subsystems; reactions are grouped by the subsystem or pathway that their identifiers have in BiGG, VMH, KEGG or MetaCyc, so a group may be only a fragment of its pathway.

reaction | equation | compartment | EC | gene rule | PMID
UDP N acetylglucosamine diphosphorylase | N-Acetyl-D-glucosamine 1-phosphate + H+ + UTP <-> Diphosphate + UDP-N-acetyl-D-galactosamine | cytosol | 2.7.7.23 | - | -
Glutamine synthetase | ATP + L-Glutamate + Ammonium -> ADP + L-Glutamine + H+ + Phosphate | cytosol | 6.3.1.2 | WP_056903958.1 or WP_228942784.1 or WP_228942859.1 | -
Glutaminase | L-Glutamine + H2O -> L-Glutamate + Ammonium | cytosol | 1.4.1.13, 1.4.7.1, 3.5.1.2, 3.5.1.38, 4.3.3.6, 6.3.4.2, 6.3.5.2, 6.3.5.4, 6.3.5.5 | WP_228942641.1 | -
Glutamate Decarboxylase | L-Glutamate + H+ -> 4-Aminobutanoate + CO2 | cytosol | 4.1.1.15 | WP_228941305.1 | -
Glutamate dehydrogenase  NAD | L-Glutamate + H2O + NAD+ <-> 2-Oxoglutarate + H+ + NADH + Ammonium | cytosol | 1.4.1.2, 1.4.1.3, 1.4.1.4 | WP_228942245.1 | -
Glutamate synthase  NADH2 | 2-Oxoglutarate + L-Glutamine + H+ + NADH -> 2 L-Glutamate + NAD+ | cytosol | 1.4.1.14 | WP_228942516.1 | -
Glutamate synthase (NADPH) | 2-Oxoglutarate + L-Glutamine + H+ + NADPH -> 2 L-Glutamate + NADP+ | cytosol | 1.4.1.13 | WP_056904503.1 and WP_228943041.1 | -

Subsystem: Glutamate metabolism